Fatty acid biosynthesis in Escherichia coli ATCC 25922
Subsystem of AGORA2 Escherichia coli ATCC 25922, a genome-scale metabolic model of Escherichia coli ATCC 25922, version 2.01. It holds 3 reactions and 2 genes.

- 3-Hydroxy-OPC4-CoA + NAD+ <=> 3-Oxo-OPC4-CoA + H+ + NADH in the cytosol. 3-Hydroxy-OPC4-CoA :NAD+ Oxidoreductase, encoded by DR76_RS01350 or DR76_RS03130.
- 3-Hydroxy-OPC6-CoA + NAD+ <=> 3-Oxo-OPC6-CoA + H+ + NADH in the cytosol. 3-Hydroxy-OPC6-CoA:NAD+ Oxidoreductase, encoded by DR76_RS01350 or DR76_RS03130.
- 3-Hydroxy-OPC8-CoA + NAD+ <=> 3-Oxo-OPC8-CoA + H+ + NADH in the cytosol. 3-Hydroxy-OPC8-CoA:NAD+ Oxidoreductase, encoded by DR76_RS01350 or DR76_RS03130.